Methionine and cysteine metabolism in Listeria monocytogenes 4b F2365
Subsystem of AGORA 1.03 Listeria monocytogenes 4b F2365, a genome-scale metabolic model of Listeria monocytogenes 4b F2365. It holds 19 reactions and 16 genes.

- 5 Methyltetrahydropteroyltri L glutamate + S-Adenosyl-L-homocysteine + H+ ⇌ S-Adenosyl-L-methionine + Tetrahydropteroyltri L glutamate in the cytosol. Methyltransferase, encoded by 265669.14.peg.1692.
- S-Adenosyl-L-homocysteine + H2O ⇌ Adenine + S-Ribosyl-L-homocysteine in the cytosol. S-adenosylhomocysteine nucleosidase reversible (EC 3.2.2.9), encoded by 265669.14.peg.1505 and 265669.14.peg.1505.
- S-Ribosyl-L-homocysteine → 4,5-dihydroxy-2,3-pentanedione + L-homocysteine in the cytosol. S-ribosylhomocysteine cleavage enzyme (EC 4.4.1.21), encoded by 265669.14.peg.1298.
- O-Acetyl-L-homoserine + Reduced thioredoxin + thiosulfate(2-) ⇌ acetate + H+ + L-homocysteine + Sulfite + Oxidized thioredoxin in the cytosol. O-Acetyl-L-homoserine acetate-lyase, encoded by 265669.14.peg.1691 or 265669.14.peg.619.
- O-Acetyl-L-serine + Reduced thioredoxin + thiosulfate(2-) ⇌ acetate + L-cysteine + H+ + Sulfite + Oxidized thioredoxin in the cytosol. cysteine synthase (Thiosulfate), encoded by 265669.14.peg.235.
- L-cysteine + H2O → Hydrogen sulfide + Ammonium + pyruvate in the cytosol. Cysteine Desulfhydrase (EC 4.4.1.1, 4.4.1.28, 4.4.1.8), encoded by 265669.14.peg.1690.
- O-Acetyl-L-homoserine + Hydrogen sulfide → acetate + H+ + L-homocysteine in the cytosol. O-acetylhomoserine (thiol)-lyase (EC 2.5.1.49), encoded by 265669.14.peg.1691 or 265669.14.peg.619.
- 5 Methyltetrahydropteroyltri L glutamate + L-homocysteine → L-methionine + Tetrahydropteroyltri L glutamate in the cytosol. 5 methyltetrahydropteroyltriglutamate homocysteine S methyltransferase, encoded by 265669.14.peg.1692 or 265669.14.peg.858.
- ATP + H2O + L-methionine → S-Adenosyl-L-methionine + phosphate + Diphosphate in the cytosol. Methionine Adenosyltransferase (EC 2.5.1.6), encoded by 265669.14.peg.1675.
- O-Acetyl-L-serine + Hydrogen sulfide → acetate + L-cysteine + H+ in the cytosol. cysteine synthase (EC 2.5.1.47, 2.5.1.65), encoded by 265669.14.peg.235.
- O-Acetyl-L-homoserine + L-cysteine → acetate + L-cystathionine + H+ in the cytosol. O-Acetyl-L-homoserine succinate-lyase (adding cysteine) (EC 2.5.1.48), encoded by 265669.14.peg.1691.
- L-cystathionine + H2O → L-homocysteine + Ammonium + pyruvate in the cytosol. cystathionine b-lyase (EC 4.4.1.8), encoded by 265669.14.peg.1690.
- L-cysteine + O-Succinyl-L-homoserine ⇌ L-cystathionine + H+ + Succinate in the cytosol. O-succinylhomoserine lyase reversible, encoded by 265669.14.peg.1691.
- H2O + O-Succinyl-L-homoserine ⇌ 2-Oxobutanoate + H+ + Ammonium + Succinate in the cytosol. O-succinylhomoserine lyase (elimination), reversible (EC 2.5.1.48, 4.2.99.9, 4.3.1), encoded by 265669.14.peg.1691.
- Hydrogen sulfide + O-Succinyl-L-homoserine → H+ + L-homocysteine + Succinate in the cytosol. O-succinylhomoserine lyase (H2S), irreversible (EC 2.5.1.-, 2.5.1.48), encoded by 265669.14.peg.1691.
- Acetyl-CoA + L-homoserine ⇌ O-Acetyl-L-homoserine + CoA in the cytosol. homoserine O-trans-acetylase (EC 2.3.1.31), encoded by 265669.14.peg.618.
- Acetyl-CoA + L-serine → O-Acetyl-L-serine + CoA in the cytosol. Serine acetyltransferase (EC 2.3.1.30), encoded by 265669.14.peg.1028 or 265669.14.peg.253 or 265669.14.peg.447.
- 2-keto-4-methylthiobutyrate + L-glutamate(1-) → 2-Oxoglutarate + L-methionine in the cytosol. 2-keto-4-methylthiobutyrate transamination (EC 2.6.1.5, 2.6.1.57), encoded by 265669.14.peg.307.
- L-serine → Ammonium + pyruvate in the cytosol. L-Serine Ammonia-Lyase Ec:4.3.1.17, encoded by 265669.14.peg.1826 and 265669.14.peg.1827.

Genes: 265669.14.peg.1692, 265669.14.peg.1505, 265669.14.peg.1691, 265669.14.peg.619, 265669.14.peg.1690, 265669.14.peg.235, 265669.14.peg.618, 265669.14.peg.1675, 265669.14.peg.858, 265669.14.peg.1298, 265669.14.peg.1028, 265669.14.peg.253, 265669.14.peg.447, 265669.14.peg.307, 265669.14.peg.1826, 265669.14.peg.1827